One subsystem of model_Saccha_Acetone_iML1515 (anicetdji/metabolic-modelling), a genome-scale metabolic model of Escherichia coli str. K-12 substr. MG1655: 52 reactions and 103 genes.
The model file names no subsystems; reactions are grouped by the subsystem or pathway that their identifiers have in BiGG, VMH, KEGG or MetaCyc, so a group may be only a fragment of its pathway.

reaction | equation | compartment | EC | gene rule | PMID
ATP synthase (four protons for one ATP) (periplasm) | ADP [cytosol] + 4 H+ [periplasm] + Phosphate [cytosol] ⇌ ATP [cytosol] + H2O [cytosol] + 3 H+ [cytosol] | several | 3.6.3.14 | (atpI [b3739] and (atpC [b3731] and atpG [b3733] and atpH [b3735] and atpA [b3734] and atpD [b3732]) and (atpB [b3738] and atpF [b3736] and atpE [b3737])) or ((atpC [b3731] and atpG [b3733] and atpH [b3735] and atpA [b3734] and atpD [b3732]) and (atpB [b3738] and atpF [b3736] and atpE [b3737])) | -
Gamma-butyrobetainyl-CoA: carnitine CoA transferase | Gamma-butyrobetainyl-CoA + L-Carnitine ⇌ L-Carnitinyl-CoA + Gamma-butyrobetaine | cytosol | 2.8.3.21 | caiB [b0038] | -
Carnitine-CoA racemase | L-Carnitinyl-CoA ⇌ D-carnitinyl-CoA | cytosol | 5.1.1 | caiD [b0036] | -
Crotonobetainyl-CoA: carnitine CoA transferase | L-Carnitine + Crotonobetainyl-CoA ⇌ L-Carnitinyl-CoA + Crotonobetaine | cytosol | 2.8.3.21 | caiB [b0038] | -
Carnityl-CoA dehydratse | L-Carnitinyl-CoA ⇌ Crotonobetainyl-CoA + H2O | cytosol | 4.2.1.149 | caiD [b0036] | -
Crotonobetaine-CoA Ligase | ATP + Coenzyme A + Crotonobetaine → ADP + Crotonobetainyl-CoA + Phosphate | cytosol | - | caiC [b0037] | -
Carnitine-CoA Ligase | ATP + Coenzyme A + L-Carnitine → ADP + L-Carnitinyl-CoA + Phosphate | cytosol | - | caiC [b0037] | -
D-Carnitine-CoA Ligase | ATP + Coenzyme A + D-Carnitine → ADP + D-carnitinyl-CoA + Phosphate | cytosol | - | caiC [b0037] | -
Cytochrome oxidase bd (ubiquinol-8: 2 protons) (periplasm) | 2 H+ [cytosol] + 0.5 O2 [cytosol] + Ubiquinol-8 [cytosol] → H2O [cytosol] + 2 H+ [periplasm] + Ubiquinone-8 [cytosol] | several | - | (appC [b0978] and appB [b0979]) or (cydB [b0734] and cydA [b0733] and cydX [b4515]) | -
Cytochrome oxidase bo3 (ubiquinol-8: 4 protons) (periplasm) | 4 H+ [cytosol] + 0.5 O2 [cytosol] + Ubiquinol-8 [cytosol] → H2O [cytosol] + 4 H+ [periplasm] + Ubiquinone-8 [cytosol] | several | - | cyoA [b0432] and cyoB [b0431] and cyoD [b0429] and cyoC [b0430] | -
Formate dehydrogenase (quinone-8) (periplasm) | Formate [periplasm] + 2 H+ [cytosol] + Ubiquinone-8 [cytosol] → CO2 [periplasm] + H+ [periplasm] + Ubiquinol-8 [cytosol] | several | - | (fdoH [b3893] and fdoG [b3894] and fdoI [b3892]) or (fdnG [b1474] and fdnI [b1476] and fdnH [b1475]) | -
Glycerol-3-phosphate dehydrogenase (ubiquinone-8) | Glycerol 3-phosphate + Ubiquinone-8 → Dihydroxyacetone phosphate + Ubiquinol-8 | cytosol | - | (glpC [b2243] and glpB [b2242] and glpA [b2241]) or glpD [b3426] | -
Glucose dehydrogenase (ubiquinone-8 as acceptor) (periplasm) | D-Glucose [periplasm] + H2O [periplasm] + Ubiquinone-8 [cytosol] → D-Gluconate [periplasm] + H+ [periplasm] + Ubiquinol-8 [cytosol] | several | - | gcd [b0124] or yliI [b0837] | - Closed in the default model.
Hydrogenase (ubiquinone-8: 2 protons) (periplasm) | Hydrogen [cytosol] + 2 H+ [cytosol] + Ubiquinone-8 [cytosol] → 2 H+ [periplasm] + Ubiquinol-8 [cytosol] | several | - | (hyaB [b0973] and hyaC [b0974] and hyaA [b0972]) or (hybC [b2994] and hybO [b2997] and hybA [b2996] and hybB [b2995]) or (hycD [b2722] and hycC [b2723] and hycB [b2724] and hycF [b2720] and hycE [b2721] and hycG [b2719]) | -
D-lactate dehydrogenase | D-Lactate + Ubiquinone-8 → Pyruvate + Ubiquinol-8 | cytosol | - | dld [b2133] | -
Pyruvate oxidase | H2O + Pyruvate + Ubiquinone-8 → Acetate + CO2 + Ubiquinol-8 | cytosol | - | poxB [b0871] | -
L-Lactate dehydrogenase (ubiquinone) | L-Lactate + Ubiquinone-8 → Pyruvate + Ubiquinol-8 | cytosol | 1.1.2.3 | (ykgG [b0308] and ykgE [b0306] and ykgF [b0307]) or lldD [b3605] | -
NADH dehydrogenase (ubiquinone-8 & 3 protons) (periplasm) | 4 H+ [cytosol] + Nicotinamide adenine dinucleotide - reduced [cytosol] + Ubiquinone-8 [cytosol] → 3 H+ [periplasm] + Nicotinamide adenine dinucleotide [cytosol] + Ubiquinol-8 [cytosol] | several | 1.6.5.3 | nuoK [b2279] and nuoM [b2277] and nuoF [b2284] and nuoH [b2282] and nuoL [b2278] and nuoA [b2288] and nuoN [b2276] and nuoB [b2287] and nuoG [b2283] and nuoI [b2281] and nuoC [b2286] and nuoJ [b2280] and nuoE [b2285] | -
NADH dehydrogenase (ubiquinone-8 ) | H+ + Nicotinamide adenine dinucleotide - reduced + Ubiquinone-8 → Nicotinamide adenine dinucleotide + Ubiquinol-8 | cytosol | - | ndh [b1109] or kefF [b0046] or yieF [b3713] or wrbA [b1004] | -
NADPH Quinone Reductase (Ubiquinone-8) | H+ + Nicotinamide adenine dinucleotide phosphate - reduced + Ubiquinone-8 → Nicotinamide adenine dinucleotide phosphate + Ubiquinol-8 | cytosol | - | mdaB [b3028] | -
NAD transhydrogenase | Nicotinamide adenine dinucleotide + Nicotinamide adenine dinucleotide phosphate - reduced → Nicotinamide adenine dinucleotide - reduced + Nicotinamide adenine dinucleotide phosphate | cytosol | 1.6.1.1, 1.6.1.2, 1.6.1.3 | sthA [b3962] | -
Nitrate reductase (Ubiquinol-8) (periplasm) | 2 H+ [cytosol] + Nitrate [cytosol] + Ubiquinol-8 [cytosol] → H2O [cytosol] + 2 H+ [periplasm] + Nitrite [cytosol] + Ubiquinone-8 [cytosol] | several | - | (narY [b1467] and narZ [b1468] and narW [b1466] and narV [b1465]) or (narG [b1224] and narI [b1227] and narJ [b1226] and narH [b1225]) | -
Nitrite Reductase (NADH) | 5 H+ + 3 Nicotinamide adenine dinucleotide - reduced + Nitrite → 2 H2O + 3 Nicotinamide adenine dinucleotide + Ammonium | cytosol | 1.7.1.15, 1.7.1.4 | nirD [b3366] and nirB [b3365] | -
Polyphosphate kinase | ATP + Phosphate → ADP + Diphosphate | cytosol | - | ppk [b2501] | -
Polyphosphate kinase | ATP + Diphosphate → ADP + Inorganic triphosphate | cytosol | - | ppk [b2501] | -
Quinol monooxygenase (Ubiquinol-8) | 2 O2 + Ubiquinol-8 → 2 H+ + 2 Superoxide anion + Ubiquinone-8 | cytosol | - | ygiN [b3029] | -
Succinate dehydrogenase (irreversible) | Ubiquinone-8 + Succinate → Fumarate + Ubiquinol-8 | cytosol | - | sdhC [b0721] and sdhD [b0722] and sdhA [b0723] and sdhB [b0724] | -
NAD(P) transhydrogenase (periplasm) | 2 H+ [periplasm] + Nicotinamide adenine dinucleotide - reduced [cytosol] + Nicotinamide adenine dinucleotide phosphate [cytosol] → 2 H+ [cytosol] + Nicotinamide adenine dinucleotide [cytosol] + Nicotinamide adenine dinucleotide phosphate - reduced [cytosol] | several | 1.6.1.1 | pntB [b1602] and pntA [b1603] | -
Thioredoxin reductase (NADPH) | H+ + Nicotinamide adenine dinucleotide phosphate - reduced + Oxidized thioredoxin → Nicotinamide adenine dinucleotide phosphate + Reduced thioredoxin | cytosol | 1.6.4.5, 1.8.1.9 | (trxB [b0888] and trxA [b3781]) or (trxC [b2582] and trxB [b0888]) | -
Cytochrome oxidase bd (menaquinol-8: 2 protons) (periplasm) | 2 H+ [cytosol] + Menaquinol 8 [cytosol] + 0.5 O2 [cytosol] → H2O [cytosol] + 2 H+ [periplasm] + Menaquinone 8 [cytosol] | several | - | appC [b0978] and appB [b0979] | -
Formate Dehydrogenase (menaquinone-8) (periplasm) | Formate [periplasm] + 2 H+ [cytosol] + Menaquinone 8 [cytosol] → CO2 [periplasm] + H+ [periplasm] + Menaquinol 8 [cytosol] | several | - | (fdnG [b1474] and fdnI [b1476] and fdnH [b1475]) or (fdoH [b3893] and fdoG [b3894] and fdoI [b3892]) | -
Dimethyl sulfoxide reductase (Menaquinol 8) | Dimethyl sulfoxide + Menaquinol 8 → Dimethyl sulfide + H2O + Menaquinone 8 | cytosol | - | (ynfG [b1589] and ynfH [b1590] and ynfF [b1588] and ynfE [b1587]) or (dmsB [b0895] and dmsC [b0896] and dmsA [b0894]) | -
Glycerol-3-phosphate dehydrogenase (menaquinone-8) | Glycerol 3-phosphate + Menaquinone 8 → Dihydroxyacetone phosphate + Menaquinol 8 | cytosol | - | glpC [b2243] and glpB [b2242] and glpA [b2241] | -
Dimethyl sulfoxide reductase (Menaquinol 8) (periplasm) | Dimethyl sulfoxide [periplasm] + Menaquinol 8 [cytosol] → Dimethyl sulfide [periplasm] + H2O [periplasm] + Menaquinone 8 [cytosol] | several | - | torZ [b1872] and torY [b1873] | -
Hydrogenase (menaquinone8: 2 protons) (periplasm) | Hydrogen [cytosol] + 2 H+ [cytosol] + Menaquinone 8 [cytosol] → 2 H+ [periplasm] + Menaquinol 8 [cytosol] | several | - | (hyaB [b0973] and hyaC [b0974] and hyaA [b0972]) or (hybC [b2994] and hybO [b2997] and hybA [b2996] and hybB [b2995]) | -
Nitrate reductase (Menaquinol-8) (periplasm) | 2 H+ [cytosol] + Menaquinol 8 [cytosol] + Nitrate [cytosol] → H2O [cytosol] + 2 H+ [periplasm] + Menaquinone 8 [cytosol] + Nitrite [cytosol] | several | - | (narY [b1467] and narZ [b1468] and narW [b1466] and narV [b1465]) or (narG [b1224] and narI [b1227] and narJ [b1226] and narH [b1225]) | -
L-Lactate dehydrogenase (menaquinone) | L-Lactate + Menaquinone 8 → Menaquinol 8 + Pyruvate | cytosol | 1.1.2.3 | (ykgE [b0306] and ykgG [b0308] and ykgF [b0307]) or lldD [b3605] | -
Quinol monooxygenase (menaquinol 8) | Menaquinol 8 + 2 O2 → 2 H+ + Menaquinone 8 + 2 Superoxide anion | cytosol | - | ygiN [b3029] | -
NADH dehydrogenase (menaquinone-8 & 0 protons) | H+ + Menaquinone 8 + Nicotinamide adenine dinucleotide - reduced → Menaquinol 8 + Nicotinamide adenine dinucleotide | cytosol | - | ndh [b1109] or yieF [b3713] or kefF [b0046] or wrbA [b1004] | -
Trimethylamine N-oxide reductase (menaquinol 8) | H+ + Menaquinol 8 + Trimethylamine N-oxide → H2O + Menaquinone 8 + Trimethylamine | cytosol | - | (dmsB [b0895] and dmsC [b0896] and dmsA [b0894]) or (ynfG [b1589] and ynfH [b1590] and ynfF [b1588] and ynfE [b1587]) | -
NADH dehydrogenase (menaquinone-8 & 3 protons) (periplasm) | 4 H+ [cytosol] + Menaquinone 8 [cytosol] + Nicotinamide adenine dinucleotide - reduced [cytosol] → 3 H+ [periplasm] + Menaquinol 8 [cytosol] + Nicotinamide adenine dinucleotide [cytosol] | several | 1.6.5.3 | nuoK [b2279] and nuoM [b2277] and nuoF [b2284] and nuoH [b2282] and nuoL [b2278] and nuoA [b2288] and nuoN [b2276] and nuoB [b2287] and nuoG [b2283] and nuoI [b2281] and nuoC [b2286] and nuoJ [b2280] and nuoE [b2285] | -
Trimethylamine N-oxide reductase (menaquinol 8) (periplasm) | H+ [periplasm] + Menaquinol 8 [cytosol] + Trimethylamine N-oxide [periplasm] → H2O [periplasm] + Menaquinone 8 [cytosol] + Trimethylamine [periplasm] | several | - | (torA [b0997] and torC [b0996]) or (torZ [b1872] and torY [b1873]) | -
NADPH Quinone Reductase (Menaquinone-8) | H+ + Menaquinone 8 + Nicotinamide adenine dinucleotide phosphate - reduced → Menaquinol 8 + Nicotinamide adenine dinucleotide phosphate | cytosol | - | mdaB [b3028] | -
Dimethyl sulfoxide reductase (Demethylmenaquinol 8) | 2-Demethylmenaquinol 8 + Dimethyl sulfoxide → 2-Demethylmenaquinone 8 + Dimethyl sulfide + H2O | cytosol | - | dmsB [b0895] and dmsC [b0896] and dmsA [b0894] | -
Glycerol-3-phosphate dehydrogenase (demethylmenaquinone-8) | 2-Demethylmenaquinone 8 + Glycerol 3-phosphate → 2-Demethylmenaquinol 8 + Dihydroxyacetone phosphate | cytosol | 1.1.99.5 | glpC [b2243] and glpB [b2242] and glpA [b2241] | -
Dimethyl sulfoxide reductase (Demethylmenaquinol 8) (periplasm) | 2-Demethylmenaquinol 8 [cytosol] + Dimethyl sulfoxide [periplasm] → 2-Demethylmenaquinone 8 [cytosol] + Dimethyl sulfide [periplasm] + H2O [periplasm] | several | - | torZ [b1872] and torY [b1873] | -
Hydrogenase (Demethylmenaquinone-8: 2 protons) (periplasm) | 2-Demethylmenaquinone 8 [cytosol] + Hydrogen [cytosol] + 2 H+ [cytosol] → 2-Demethylmenaquinol 8 [cytosol] + 2 H+ [periplasm] | several | 1.18.99.1 | (hyaB [b0973] and hyaC [b0974] and hyaA [b0972]) or (hybC [b2994] and hybO [b2997] and hybA [b2996] and hybB [b2995]) | -
Trimethylamine N-oxide reductase (demethylmenaquinol 8) | 2-Demethylmenaquinol 8 + H+ + Trimethylamine N-oxide → 2-Demethylmenaquinone 8 + H2O + Trimethylamine | cytosol | - | dmsB [b0895] and dmsC [b0896] and dmsA [b0894] | -
NADH dehydrogenase (demethylmenaquinone-8 & 3 protons) (periplasm) | 2-Demethylmenaquinone 8 [cytosol] + 4 H+ [cytosol] + Nicotinamide adenine dinucleotide - reduced [cytosol] → 2-Demethylmenaquinol 8 [cytosol] + 3 H+ [periplasm] + Nicotinamide adenine dinucleotide [cytosol] | several | 1.6.5.3 | nuoK [b2279] and nuoM [b2277] and nuoF [b2284] and nuoH [b2282] and nuoL [b2278] and nuoA [b2288] and nuoN [b2276] and nuoB [b2287] and nuoG [b2283] and nuoI [b2281] and nuoC [b2286] and nuoJ [b2280] and nuoE [b2285] | -
Trimethylamine N-oxide reductase (demethylmenaquinol 8) (periplasm) | 2-Demethylmenaquinol 8 [cytosol] + H+ [periplasm] + Trimethylamine N-oxide [periplasm] → 2-Demethylmenaquinone 8 [cytosol] + H2O [periplasm] + Trimethylamine [periplasm] | several | - | (torA [b0997] and torC [b0996]) or (torZ [b1872] and torY [b1873]) | -
NADH dehydrogenase (demethylmenaquinone-8 & 0 protons) | 2-Demethylmenaquinone 8 + H+ + Nicotinamide adenine dinucleotide - reduced → 2-Demethylmenaquinol 8 + Nicotinamide adenine dinucleotide | cytosol | - | ndh [b1109] or wrbA [b1004] or kefF [b0046] or yieF [b3713] | -
NADPH Quinone Reductase (2-Demethylmenaquinone-8) | 2-Demethylmenaquinone 8 + H+ + Nicotinamide adenine dinucleotide phosphate - reduced → 2-Demethylmenaquinol 8 + Nicotinamide adenine dinucleotide phosphate | cytosol | - | mdaB [b3028] | -

Subsystem: Oxidative Phosphorylation